Tryptophan metabolism in Riemerella anatipestifer RA-CH-2
Subsystem of Path2Models BMID000000142173, a genome-scale metabolic model of Riemerella anatipestifer RA-CH-2. It holds 6 reactions and 9 genes.
The model assigns no subsystems; reactions are grouped by the KEGG pathway of their KEGG reaction, so a group may be only a fragment of its pathway. Arrows are two-way because the pipeline did not curate directions.

1. Acetyl-CoA:acetyl-CoA C-acetyltransferase (MNXR341_i), EC 2.3.1.16, 2.3.1.9
   CoA + acetoacetyl-CoA(4-) <-> 2 acetyl-CoA(4-)  (intracellular)
   Genes: G148_0925

2. R02670 (MNXR46091_i), EC 1.11.1.21, 1.11.1.6
   2 H(+) + 2 hydrogen peroxide + 2 superoxide + Cinnavalininate <-> 2 3-hydroxyanthranilate + 4 dioxygen  (intracellular)
   Genes: G148_0128 or G148_1592 or G148_0176

3. (S)-3-Hydroxybutanoyl-CoA hydro-lyase (MNXR1863_i), EC 4.2.1.-, 4.2.1.116, 4.2.1.17, 4.2.1.55
   H2O + crotonoyl-CoA(4-) <-> (S)-3-hydroxybutanoyl-CoA(4-)  (intracellular)
   Genes: G148_0130

4. (S)-3-Hydroxybutanoyl-CoA:NAD+ oxidoreductase (MNXR2899_i), EC 1.1.1.157, 1.1.1.211, 1.1.1.35
   H(+) + NADH(2-) + acetoacetyl-CoA(4-) <-> (S)-3-hydroxybutanoyl-CoA(4-) + NAD(+)  (intracellular)
   Genes: G148_1568 or G148_1381

5. 2-oxoadipate dehydrogenase complex (MNXR103_i), EC 1.2.1.52, 1.2.4.2, 1.8.1.4, 2.3.1.61
   CoA + 2-oxoadipate(2-) + NAD(+) <-> NADH(2-) + CO(2) + glutaryl-CoA(5-)  (intracellular)
   Genes: G148_1208

6. Glutaryl-CoA:(acceptor) 2,3-oxidoreductase (decarboxylating) (MNXR58248_i), EC 1.3.8.6, 1.3.99.7
   CO(2) + crotonoyl-CoA(4-) + a reduced electron-transfer flavoprotein <-> Electron-transferring flavoprotein + glutaryl-CoA(5-)  (intracellular)
   Genes: G148_1301